KBase model GCF_001042595.1: D-Glutamine and D-glutamate metabolism
Organism: Bifidobacterium dentium JCM 1195 = DSM 20436
3 reactions and 3 genes.
The model file names no subsystems; reactions are grouped by the subsystem or pathway that their identifiers have in BiGG, VMH, KEGG or MetaCyc, so a group may be only a fragment of its pathway.

1. UDP-N-acetylmuramate:L-alanine ligase (ADP-forming) (rxn02286_c0), EC 6.3.2.8
   ATP + L-Alanine + UDP-MurNAc → ADP + Phosphate + H+ + UDP-N-acetylmuramoyl-L-alanine  (cytosol)
   Genes: murC

2. UDP-N-acetylmuramoyl-L-alanine:D-glutamate ligase(ADP-forming) (rxn02008_c0), EC 6.3.2.9
   ATP + D-Glutamate + UDP-N-acetylmuramoyl-L-alanine → ADP + Phosphate + H+ + UDP-N-acetylmuramoyl-L-alanyl-D-glutamate  (cytosol)
   Genes: murD

3. glutamate racemase (rxn00193_c0), EC 5.1.1.3
   L-Glutamate ⇌ D-Glutamate  (cytosol)
   Genes: murI

Genes: murC, murD, murI